One subsystem of AGORA2 Lachnoclostridium nov ERR1022405, a genome-scale metabolic model of Lachnoclostridium nov ERR1022405, version 2.01: 43 reactions and 22 genes.
Reactions are grouped by the subsystem they have in other AGORA2 strains.

- N-Acetyl-beta-D-mannosaminyl-1,4-N-acetyl-D- glucosaminyldiphosphoundecaprenol + 45 CDPglycerol <-> 45 CMP + 45 H+ + Prenol-45n teichoic acid in the cytoplasm. CDP-glycerol polyglycerophosphate glycerophosphotransferase, no gene assigned. MetaNetX MNXR28650.
- 45 D-alanine + 45 ATP + Prenol-45n teichoic acid -> 45 AMP + 45 H2O + 45 Diphosphate + Prenol-45n teichoic acid-alanine substituted in the cytoplasm. D-alanine-polyphosphoribitol ligase, no gene assigned. MetaNetX MNXR28649.
- Peptidoglycan polymer (n-1 subunits) + Prenol-45n teichoic acid-alanine substituted <-> glycerol teichoic acid (n=45), linked, D-ala substituted + Undecaprenyl phosphate in the cytoplasm. Teichoic acid D-alanine substituted export, encoded by ERR1022405.contigs.RAST.CDS.1082 and (ERR1022405.contigs.RAST.CDS.2245 or ERR1022405.contigs.RAST.CDS.1083). MetaNetX MNXR28654.
- UDP-N-acetyl-alpha-D-glucosamine(2-) + Undecaprenyl phosphate -> UMP + Undecaprenyl diphospho N-acetyl-glucosamine in the cytoplasm. UDP-N-acetylglucosamine:undecaprenylphosphate N-acetylglucosamine -1-phosphate transferase (EC 2.7.8.33), no gene assigned. MetaNetX MNXR81467.
- H2O + 30 UDP-N-acetyl-D-galactosamine(2-) + 30 UDPglucose <-> minor teichoic acid (acetylgalactosamine glucose phosphate, n=30) + 30 UDP + 30 UMP in the cytoplasm. Minor teichoic acid synthesis (n=30), no gene assigned. MetaNetX MNXR84311.
- UDP-N-acetylmuramoyl-L-alanyl-gamma-D-glutamyl-L-lysyl-D-alanyl-D-alanine + Undecaprenyl phosphate -> Undecaprenyl-diphospho-N-acetylmuramoyl-L-alanyl-gamma-D-glutamyl-L-lysyl-D-alanyl-D-alanine + UMP in the cytoplasm. phospho-N-acetylmuramoyl-pentapeptide-transferase (gamma-glutamate) (EC 2.7.8.13), encoded by ERR1022405.contigs.RAST.CDS.780. MetaNetX MNXR55822.
- Undecaprenyl-diphospho-N-acetylmuramoyl-L-alanyl-gamma-D-glutamyl-L-lysyl-D-alanyl-D-alanine + UDP-N-acetyl-alpha-D-glucosamine(2-) -> H+ + Undecaprenyl-diphospho-N-acetylmuramoyl-(N-acetylglucosamine)-L-alanyl-gamma-D-glutamyl-L-lysyl-D-alanyl-D-alanine + UDP in the cytoplasm. UDP-N-acetylglucosamine-N-acetylmuramyl-(pentapeptide)pyrophosphoryl-undecaprenol N-acetylglucosamine transferase (EC 2.4.1.227), encoded by ERR1022405.contigs.RAST.CDS.931. MetaNetX MNXR55984.
- ATP + Ammonium + Undecaprenyl-diphospho-N-acetylmuramoyl-(N-acetylglucosamine)-L-alanyl-gamma-D-glutamyl-L-lysyl-D-alanyl-D-alanine -> ADP + H+ + phosphate + Undecaprenyl-diphospho-N-acetylmuramoyl-(N-acetylglucosamine)-L-alanyl-D-isoglutaminyl-L-lysyl-D-alanyl-D-alanine in the cytoplasm. glutamine synthetase (uaaGgla) (EC 6.3.1.2), encoded by ERR1022405.contigs.RAST.CDS.522. MetaNetX MNXR83020.
- Undecaprenyl phosphate + UDP-N-acetylmuramoyl-L-alanyl-D-glutamyl-meso-2,6-diaminopimeloyl-D-alanyl-D-alanine -> Undecaprenyl-diphospho-N-acetylmuramoyl-L-alanyl-D-glutamyl-meso-2,6-diaminopimeloyl-D-alanyl-D-alanine + UMP in the cytoplasm. phospho-N-acetylmuramoyl-pentapeptide-transferase (meso-2,6-diaminopimelate) (EC 2.7.8.13), encoded by ERR1022405.contigs.RAST.CDS.780. MetaNetX MNXR4101.
- UDP-N-acetyl-alpha-D-glucosamine(2-) + Undecaprenyl-diphospho-N-acetylmuramoyl-L-alanyl-D-glutamyl-meso-2,6-diaminopimeloyl-D-alanyl-D-alanine -> H+ + Undecaprenyl-diphospho-N-acetylmuramoyl-(N-acetylglucosamine)-L-ala-D-glu-meso-2,6-diaminopimeloyl-D-ala-D-ala + UDP in the cytoplasm. UDP-N-acetylglucosamine-N-acetylmuramyl-(pentapeptide)pyrophosphoryl-undecaprenol N-acetylglucosamine transferase (EC 2.4.1.227), encoded by ERR1022405.contigs.RAST.CDS.931. MetaNetX MNXR55985.
- ATP + Ammonium + Undecaprenyl-diphospho-N-acetylmuramoyl-(N-acetylglucosamine)-L-ala-D-glu-meso-2,6-diaminopimeloyl-D-ala-D-ala -> ADP + H+ + phosphate + Undecaprenyl-diphospho-N-acetylmuramoyl-(N-acetylglucosamine)-L-alanyl-D-glutaminyl-meso-2,6-diaminopimeloyl-D-alanyl-D-alanine in the cytoplasm. glutamine synthetase (uaagmda) (EC 6.3.1.2), encoded by ERR1022405.contigs.RAST.CDS.522. MetaNetX MNXR83021.
- Peptidoglycan polymer (n-1 subunits) + H+ + Undecaprenyl-diphospho-N-acetylmuramoyl-(N-acetylglucosamine)-L-ala-D-glu-meso-2,6-diaminopimeloyl-D-ala-D-ala -> Peptidoglycan polymer (n subunits) + CO2 + Undecaprenyl diphosphate in the cytoplasm. Peptidoglycan subunit synthesis, encoded by ERR1022405.contigs.RAST.CDS.457. MetaNetX MNXR67415.
- H2O + Undecaprenyl diphosphate -> H+ + phosphate + Undecaprenyl phosphate in the cytoplasm. undecaprenyl-diphosphatase (EC 3.6.1.27), encoded by ERR1022405.contigs.RAST.CDS.2311 or ERR1022405.contigs.RAST.CDS.1940. MetaNetX MNXR55989.
- Peptidoglycan polymer (n-1 subunits) + Prenol-45n teichoic acid-glucose substituted <-> glycerol teichoic acid (n=45), linked, glucose substituted + Undecaprenyl phosphate in the cytoplasm. Teichoic acid glucose substituted export, encoded by (ERR1022405.contigs.RAST.CDS.2245 or ERR1022405.contigs.RAST.CDS.1083) and ERR1022405.contigs.RAST.CDS.1082. MetaNetX MNXR28653.
- Peptidoglycan polymer (n-1 subunits) + Prenol-45n teichoic acid <-> glycerol teichoic acid (n=45), linked, unsubstituted + Undecaprenyl phosphate in the cytoplasm. Teichoic acid unsubstituted export, encoded by ERR1022405.contigs.RAST.CDS.1082 and (ERR1022405.contigs.RAST.CDS.2245 or ERR1022405.contigs.RAST.CDS.1083). MetaNetX MNXR28652.
- Prenol-45n teichoic acid + 45 UDPglucose <-> 45 H+ + Prenol-45n teichoic acid-glucose substituted + 45 UDP in the cytoplasm. Polyglycerol-phosphate alpha-glucosyltransferase, no gene assigned. MetaNetX MNXR80491.
- Acetyl-CoA + D-Glucosamine 1-phosphate -> N-Acetyl-D-glucosamine 1-phosphate + CoA + H+ in the cytoplasm. glucosamine-1-phosphate N-acetyltransferase (EC 2.3.1.157), encoded by unknown gene and ERR1022405.contigs.RAST.CDS.2265. MetaNetX MNXR2417.
- ATP + Ammonium + Undecaprenyl-diphospho-N-acetylmuramoyl-(N-acetylglucosamine)-L-alanyl-D-glutamyl-L-lysyl-D-alanyl-D-alanine -> ADP + H+ + phosphate + Undecaprenyl-diphospho-N-acetylmuramoyl-(N-acetylglucosamine)-L-alanyl-D-glutaminyl-L-lysyl-D-alanyl-D-alanine in the cytoplasm. glutamine synthetase (uaaAgld) (EC 6.3.1.2), encoded by ERR1022405.contigs.RAST.CDS.522. MetaNetX MNXR83019.
- Glycerol 3-phosphate + fa6coa,Iso-C16:0 CoA Isohexadecanoyl-CoA <-> 1-hexadecanoyl-sn-glycerol 3-phosphate + CoA in the cytoplasm. Hexadecanoyl(palmitoyl)-glycerol-3-phosphate O-acyltransferase, encoded by (ERR1022405.contigs.RAST.CDS.2098 or ERR1022405.contigs.RAST.CDS.1171) and ERR1022405.contigs.RAST.CDS.1902. MetaNetX MNXR80496.
- 1,2-Diisoheptadecanoyl-sn-glycerol + UDPglucose <-> H+ + Monoglucosyl-1,2 diisoheptadecanoylglycerol + UDP in the cytoplasm. isoheptadecanoyl-UDP-glucosyltransferase (monoglucosyl), encoded by ERR1022405.contigs.RAST.CDS.2099. MetaNetX MNXR80528.
- Monoglucosyl-1,2 diisoheptadecanoylglycerol + UDPglucose <-> Diglucosyl-1,2 diisoheptadecanoylglycerol + H+ + UDP in the cytoplasm. isoheptadecanoyl-UDP-glucosyltransferase (diglucosyl), encoded by ERR1022405.contigs.RAST.CDS.2099. MetaNetX MNXR80519.
- 1,2-Diisopentadecanoyl-sn-glycerol + UDPglucose <-> H+ + Monoglucosyl-1,2 diisopentadecanoylglycerol + UDP in the cytoplasm. isopentadecanoyl-UDP-glucosyltransferase (monoglucosyl), encoded by ERR1022405.contigs.RAST.CDS.2099. MetaNetX MNXR80531.
- Monoglucosyl-1,2 diisopentadecanoylglycerol + UDPglucose <-> Diglucosyl-1,2 diisopentadecanoylglycerol + H+ + UDP in the cytoplasm. isopentadecanoyl-UDP-glucosyltransferase (diglucosyl), encoded by ERR1022405.contigs.RAST.CDS.2099. MetaNetX MNXR80522.
- 1,2-Diisotetradecanoyl-sn-glycerol + UDPglucose <-> H+ + Monoglucosyl-1,2 diisotetradecanoylglycerol + UDP in the cytoplasm. isotetradecanoyl-UDP-glucosyltransferase (monoglucosyl), encoded by ERR1022405.contigs.RAST.CDS.2099. MetaNetX MNXR80530.
- Monoglucosyl-1,2 diisotetradecanoylglycerol + UDPglucose <-> Diglucosyl-1,2 diisotetradecanoylglycerol + H+ + UDP in the cytoplasm. isotetradecanoyl-UDP-glucosyltransferase (diglucosyl), encoded by ERR1022405.contigs.RAST.CDS.2099. MetaNetX MNXR80521.
- 1,2-Diisohexadecanoyl-sn-glycerol + UDPglucose <-> H+ + Monoglucosyl-1,2 diisohexadecanoylglycerol + UDP in the cytoplasm. isohexadecanoyl-UDP-glucosyltransferase (monoglucosyl), encoded by ERR1022405.contigs.RAST.CDS.2099. MetaNetX MNXR80533.
- Monoglucosyl-1,2 diisohexadecanoylglycerol + UDPglucose <-> Diglucosyl-1,2 diisohexadecanoylglycerol + H+ + UDP in the cytoplasm. isohexadecanoyl-UDP-glucosyltransferase (diglucosyl), encoded by ERR1022405.contigs.RAST.CDS.2099. MetaNetX MNXR80524.
- 1,2-Diacyl-sn-glycerol (ditetradecanoyl, n-C14:0) + UDPglucose <-> H+ + Monoglucosyl-1,2 dimyristoylglycerol + UDP in the cytoplasm. Myristoyl-UDP-glucosyltransferase monoglucosyl, encoded by ERR1022405.contigs.RAST.CDS.2099. MetaNetX MNXR80526.
- Monoglucosyl-1,2 dimyristoylglycerol + UDPglucose <-> Diglucosyl-1,2 dimyristoylglycerol + H+ + UDP in the cytoplasm. Myristoyl-UDP-glucosyltransferase diglucosyl, encoded by ERR1022405.contigs.RAST.CDS.2099. MetaNetX MNXR80517.
- D-Glucosamine 1-phosphate <-> D-Glucosamine 6-phosphate in the cytoplasm. phosphoglucosamine mutase (EC 5.4.2.10), encoded by ERR1022405.contigs.RAST.CDS.1943 or ERR1022405.contigs.RAST.CDS.1661. MetaNetX MNXR4183.
- 1,2-Diacyl-sn-glycerol (dihexadecanoyl, n-C16:0) + UDPglucose <-> H+ + Monoglucosyl-1,2 dipalmitoylglycerol + UDP in the cytoplasm. Palmitoyl-UDP-glucosyltransferase monoglucosyl, encoded by ERR1022405.contigs.RAST.CDS.2099. MetaNetX MNXR80525.
- Monoglucosyl-1,2 dipalmitoylglycerol + UDPglucose <-> Diglucosyl-1,2 dipalmitoylglycerol + H+ + UDP in the cytoplasm. Palmitoyl-UDP-glucosyltransferase diglucosyl, encoded by ERR1022405.contigs.RAST.CDS.2099. MetaNetX MNXR80516.
- Glycerol 3-phosphate + Stearoyl-CoA (n-C18:0CoA) -> 1-octadecanoyl-sn-glycerol 3-phosphate + CoA in the cytoplasm. Stearoyl-glycerol-3-phosphate O-acyltransferase, encoded by ERR1022405.contigs.RAST.CDS.1902 and (ERR1022405.contigs.RAST.CDS.1171 or ERR1022405.contigs.RAST.CDS.2098). MetaNetX MNXR92341.
- 1,2-Diacyl-sn-glycerol (dioctadecanoyl, n-C18:0) + UDPglucose -> H+ + Monoglucosyl-1,2 distearoylglycerol + UDP in the cytoplasm. Stearoyl-UDP-glucosyltransferase monoglucosyl, encoded by ERR1022405.contigs.RAST.CDS.2099. MetaNetX MNXR94335.
- Monoglucosyl-1,2 distearoylglycerol + UDPglucose -> Diglucosyl-1,2 distearoylglycerol + H+ + UDP in the cytoplasm. Stearoyl-UDP-glucosyltransferase diglucosyl, encoded by ERR1022405.contigs.RAST.CDS.2099. MetaNetX MNXR80518.
- Glycerol 3-phosphate + Tetradecanoyl-CoA (n-C14:0CoA) <-> 1-tetradecanoyl-sn-glycerol 3-phosphate + CoA in the cytoplasm. Tetradecanoyl-CoA(myristoyl)-glycerol-3-phosphate O-acyltransferase, encoded by (ERR1022405.contigs.RAST.CDS.2098 or ERR1022405.contigs.RAST.CDS.1171) and ERR1022405.contigs.RAST.CDS.1902. MetaNetX MNXR28660.
- dTDP-4-dehydro-6-deoxy-alpha-D-glucose(2-) -> dTDP-4-dehydro-6-deoxy-L-mannose(2-) in the cytoplasm. DTDP-4-Dehydrorhamnose 3, 5-Epimerase (EC 5.1.3.13), encoded by ERR1022405.contigs.RAST.CDS.1987. MetaNetX MNXR74752.
- H+ + NADPH + UDP-N-acetyl-3-O-(1-carboxyvinyl)-D-glucosamine -> NADP+ + UDP-N-acetylmuramate in the cytoplasm. UDP-N-acetylenolpyruvoylglucosamine reductase (EC 1.1.1.158), encoded by ERR1022405.contigs.RAST.CDS.3157. MetaNetX MNXR55988.
- L-alanine + ATP + UDP-N-acetylmuramate -> ADP + H+ + phosphate + UDP-N-acetylmuramoyl-L-alanine in the cytoplasm. UDP-N-acetylmuramoyl-L-alanine synthetase (EC 6.3.2.8), encoded by ERR1022405.contigs.RAST.CDS.1375. MetaNetX MNXR55986.
- ATP + D-Glutamate + UDP-N-acetylmuramoyl-L-alanine -> ADP + H+ + phosphate + UDP-N-acetylmuramoyl-L-alanyl-D-glutamate in the cytoplasm. UDP-N-acetylmuramoyl-L-alanyl-D-glutamate synthetase (EC 6.3.2.9), encoded by ERR1022405.contigs.RAST.CDS.779. MetaNetX MNXR5205.
- meso-2,6-Diaminoheptanedioate + ATP + UDP-N-acetylmuramoyl-L-alanyl-D-glutamate -> ADP + H+ + phosphate + UDP-N-acetylmuramoyl-L-alanyl-D-gamma-glutamyl-meso-2,6-diaminopimelate in the cytoplasm. UDP-N-acetylmuramoyl-L-alanyl-D-glutamyl-meso-2,6-diaminopimelate synthetase (EC 6.3.2.13), encoded by ERR1022405.contigs.RAST.CDS.801. MetaNetX MNXR5186.
- D-Alanyl-D-alanine + ATP + UDP-N-acetylmuramoyl-L-alanyl-D-gamma-glutamyl-meso-2,6-diaminopimelate -> ADP + H+ + phosphate + UDP-N-acetylmuramoyl-L-alanyl-D-glutamyl-meso-2,6-diaminopimeloyl-D-alanyl-D-alanine in the cytoplasm. UDP-N-acetylmuramoyl-L-alanyl-D-glutamyl-meso-2,6-diaminopimeloyl-D-alanyl-D-alanine synthetase (EC 6.3.2.15), no gene assigned. MetaNetX MNXR5251.
- Farnesyl diphosphate + 8 Isopentenyl diphosphate -> 8 Diphosphate + Undecaprenyl diphosphate in the cytoplasm. Undecaprenyl diphosphate synthase (EC 2.5.1.31), encoded by ERR1022405.contigs.RAST.CDS.2125. MetaNetX MNXR55990.

Subsystem: Cell wall biosynthesis